A KEGG organism pathway
Organism: Schistosoma haematobium (urinary blood fluke) (Eukaryotes > Animals > other Protostomes > Flatworms)
The steps and any description are KEGG's general ones. This genome's genes are matched to them by orthology.

Reaction sequence 1:
(1) beta-D-Glucose 6-phosphate <=> D-Glucono-1,5-lactone 6-phosphate. beta-D-Glucose 6-phosphate + NADP+ <=> D-Glucono-1,5-lactone 6-phosphate + NADPH + H+ (R02736, EC 1.1.1.363, 1.1.1.49). Catalysed by glucose-6-phosphate 1-dehydrogenase: G6PD_1 (MS3_00001362). Alternatively: beta-D-Glucose 6-phosphate + NAD+ <=> D-Glucono-1,5-lactone 6-phosphate + NADH + H+ (R10907, EC 1.1.1.363). Catalysed by glucose-6-phosphate 1-dehydrogenase: G6PD_1.
(2) D-Glucono-1,5-lactone 6-phosphate <=> 6-Phospho-D-gluconate. D-Glucono-1,5-lactone 6-phosphate + H2O <=> 6-Phospho-D-gluconate (R02035, EC 3.1.1.31). Catalysed by 6-phosphogluconolactonase: MS3_00004631.
(3) 6-Phospho-D-gluconate <=> D-Ribulose 5-phosphate. 6-Phospho-D-gluconate + NADP+ <=> D-Ribulose 5-phosphate + CO2 + NADPH + H+ (R01528, EC 1.1.1.44). Catalysed by 6-phosphogluconate dehydrogenase: MS3_00010760. Alternatively: 6-Phospho-D-gluconate + NAD+ <=> D-Ribulose 5-phosphate + CO2 + NADH + H+ (R10221, EC 1.1.1.343). Catalysed by 6-phosphogluconate dehydrogenase: MS3_00010760.

Reaction sequence 2 (genes listed for only part of it):
(1) beta-D-Glucose 6-phosphate <=> D-Glucono-1,5-lactone 6-phosphate. Reaction R02736 (G6PD_1), as in step 1 of reaction sequence 1. Alternatively: Reaction R10907 (G6PD_1), as in step 1 of reaction sequence 1.
(2) D-Glucono-1,5-lactone 6-phosphate <=> 6-Phospho-D-gluconate. Reaction R02035 (MS3_00004631), as in step 2 of reaction sequence 1.
(3) 6-Phospho-D-gluconate <=> D-Ribulose 5-phosphate. Reaction R01528 (MS3_00010760), as in step 3 of reaction sequence 1. Alternatively: Reaction R10221 (MS3_00010760), as in step 3 of reaction sequence 1.
(4) D-Ribulose 5-phosphate <=> D-Xylulose 5-phosphate (R01529, EC 5.1.3.1). Catalysed by ribulose-phosphate 3-epimerase: MS3_00006984.
(5) From the product of step 3: D-Ribulose 5-phosphate <=> D-Ribose 5-phosphate. Reaction R01056. No gene is listed for this step.
(6) D-Ribose 5-phosphate + D-Xylulose 5-phosphate <=> Sedoheptulose 7-phosphate + D-Glyceraldehyde 3-phosphate. Sedoheptulose 7-phosphate + D-Glyceraldehyde 3-phosphate <=> D-Ribose 5-phosphate + D-Xylulose 5-phosphate (R01641, EC 2.2.1.1). Catalysed by transketolase: MS3_00001994.
(7) Sedoheptulose 7-phosphate + D-Glyceraldehyde 3-phosphate <=> D-Erythrose 4-phosphate + D-Fructose 6-phosphate (R08575, EC 2.2.1.2). Catalysed by transaldolase: TALDO1 (MS3_00009379).
(8) D-Erythrose 4-phosphate + D-Xylulose 5-phosphate <=> D-Fructose 6-phosphate + D-Glyceraldehyde 3-phosphate. D-Fructose 6-phosphate + D-Glyceraldehyde 3-phosphate <=> D-Erythrose 4-phosphate + D-Xylulose 5-phosphate (R01067, EC 2.2.1.1). Catalysed by transketolase: MS3_00001994.
(9) D-Fructose 6-phosphate <=> alpha-D-Glucose 6-phosphate. alpha-D-Glucose 6-phosphate <=> D-Fructose 6-phosphate (R13199, EC 5.3.1.9). Catalysed by glucose-6-phosphate isomerase: MS3_00010312.
(10) alpha-D-Glucose 6-phosphate <=> beta-D-Glucose 6-phosphate (R02739, EC 5.3.1.9). Catalysed by glucose-6-phosphate isomerase: MS3_00010312.

Reaction sequence 3 (genes listed for only part of it):
(1) CO2 + D-Ribulose 1,5-bisphosphate <=> 3-Phospho-D-glycerate. Reaction R00024. No gene is listed for this step.
(2) 3-Phospho-D-glycerate <=> 3-Phospho-D-glyceroyl phosphate. ATP + 3-Phospho-D-glycerate <=> ADP + 3-Phospho-D-glyceroyl phosphate (R01512, EC 2.7.2.3). Catalysed by phosphoglycerate kinase: PGK1_1 (MS3_00005490).
(3) 3-Phospho-D-glyceroyl phosphate <=> D-Glyceraldehyde 3-phosphate. D-Glyceraldehyde 3-phosphate + Orthophosphate + NAD+ <=> 3-Phospho-D-glyceroyl phosphate + NADH + H+ (R01061, EC 1.2.1.12). Catalysed by glyceraldehyde 3-phosphate dehydrogenase (phosphorylating): GAPDH2_1 (MS3_00009816).
(4) D-Glyceraldehyde 3-phosphate <=> Glycerone phosphate. Reaction R01015. No gene is listed for this step.
(5) D-Glyceraldehyde 3-phosphate + Glycerone phosphate <=> D-Fructose 1,6-bisphosphate. D-Fructose 1,6-bisphosphate <=> Glycerone phosphate + D-Glyceraldehyde 3-phosphate (R01068, EC 4.1.2.13). Catalysed by fructose-bisphosphate aldolase, class I: MS3_00007394.
(6) D-Fructose 1,6-bisphosphate <=> D-Fructose 6-phosphate. D-Fructose 1,6-bisphosphate + H2O <=> D-Fructose 6-phosphate + Orthophosphate (R00762, EC 3.1.3.11). Catalysed by fructose-1,6-bisphosphatase I: FBP2_1 (MS3_00009436).
(7) D-Fructose 6-phosphate + D-Glyceraldehyde 3-phosphate <=> D-Erythrose 4-phosphate + D-Xylulose 5-phosphate. Reaction R01067 (MS3_00001994), as in step 8 of reaction sequence 2.
(8) D-Erythrose 4-phosphate + Glycerone phosphate <=> Sedoheptulose 1,7-bisphosphate. Sedoheptulose 1,7-bisphosphate <=> Glycerone phosphate + D-Erythrose 4-phosphate (R01829, EC 4.1.2.13). Catalysed by fructose-bisphosphate aldolase, class I: MS3_00007394.
(9) From the product of step 7: D-Erythrose 4-phosphate + D-Fructose 6-phosphate <=> Sedoheptulose 7-phosphate + D-Glyceraldehyde 3-phosphate. Reaction R08575 (TALDO1), as in step 7 of reaction sequence 2.
(10) From the product of step 8: Sedoheptulose 1,7-bisphosphate <=> Sedoheptulose 7-phosphate. Reaction R01845. No gene is listed for this step.
(11) Sedoheptulose 7-phosphate + D-Glyceraldehyde 3-phosphate <=> D-Ribose 5-phosphate + D-Xylulose 5-phosphate. Reaction R01641 (MS3_00001994), as in step 6 of reaction sequence 2.
(12) D-Ribose 5-phosphate <=> D-Ribulose 5-phosphate. Reaction R01056. No gene is listed for this step.
(13) From the product of step 11: D-Xylulose 5-phosphate <=> D-Ribulose 5-phosphate. Reaction R01529 (MS3_00006984), as in step 4 of reaction sequence 2.
(14) D-Ribulose 5-phosphate <=> D-Ribulose 1,5-bisphosphate. Reaction R01523. No gene is listed for this step.

Further reactions:
* Propanoyl-CoA <=> (S)-Methylmalonyl-CoA. ATP + Propanoyl-CoA + HCO3- <=> ADP + Orthophosphate + (S)-Methylmalonyl-CoA (R01859, EC 6.4.1.3). Catalysed by propionyl-CoA carboxylase alpha subunit: PCCA1 (MS3_00010073); propionyl-CoA carboxylase beta subunit: MS3_00010041.
* (R)-Methylmalonyl-CoA <=> Succinyl-CoA (R00833, EC 5.4.99.2). Catalysed by methylmalonyl-CoA mutase: MS3_00009503.
* Succinate <=> Fumarate. Quinone + Succinate <=> Hydroquinone + Fumarate (R02164, EC 1.3.5.1). Catalysed by succinate dehydrogenase (ubiquinone) flavoprotein subunit: MS3_00004515; succinate dehydrogenase (ubiquinone) iron-sulfur subunit: MS3_00010028; succinate dehydrogenase (ubiquinone) membrane anchor subunit: MS3_00001777.
* Pyruvate <=> Oxaloacetate. ATP + Pyruvate + HCO3- <=> ADP + Orthophosphate + Oxaloacetate (R00344, EC 6.4.1.1). Catalysed by pyruvate carboxylase: PYC1_1 (MS3_00005353).
* Oxaloacetate <=> (S)-Malate. (S)-Malate + NAD+ <=> Oxaloacetate + NADH + H+ (R00342, EC 1.1.1.37). Catalysed by malate dehydrogenase: MDH1_1 (MS3_00005651); malate dehydrogenase: MDH2 (MS3_00010820).
* Isocitrate <=> cis-Aconitate. Isocitrate <=> cis-Aconitate + H2O (R01900, EC 4.2.1.3). Catalysed by aconitate hydratase: ACO2_1 (MS3_00008550).
* cis-Aconitate <=> Citrate. Citrate <=> cis-Aconitate + H2O (R01325, EC 4.2.1.3). Catalysed by aconitate hydratase: ACO2_1.
* Citrate <=> Acetyl-CoA. ATP + Citrate + CoA <=> ADP + Orthophosphate + Acetyl-CoA + Oxaloacetate (R00352, EC 2.3.3.8). Catalysed by ATP citrate (pro-S)-lyase: MS3_00009457.
* Oxaloacetate + Acetyl-CoA <=> Citrate. Citrate + CoA <=> Acetyl-CoA + H2O + Oxaloacetate (R00351, EC 2.3.3.1). Catalysed by citrate synthase: MS3_00004863.
* 2-Oxoglutarate <=> L-Glutamate. L-Glutamate + NADP+ + H2O <=> 2-Oxoglutarate + Ammonia + NADPH + H+ (R00248, EC 1.4.1.3). Catalysed by glutamate dehydrogenase (NAD(P)+): GLUD1_1 (MS3_00003272).
* Glycine <=> L-Serine. 5,10-Methylenetetrahydrofolate + Glycine + H2O <=> Tetrahydrofolate + L-Serine (R00945, EC 2.1.2.1). Catalysed by glycine hydroxymethyltransferase: SHMT2_1 (MS3_00001692).
* Oxaloacetate <=> L-Aspartate. L-Aspartate + 2-Oxoglutarate <=> Oxaloacetate + L-Glutamate (R00355, EC 2.6.1.1). Catalysed by aspartate aminotransferase, cytoplasmic: GOT1 (MS3_00006701); aspartate aminotransferase, mitochondrial: GOT2 (MS3_00009096).
* Pyruvate <=> L-Alanine. L-Alanine + 2-Oxoglutarate <=> Pyruvate + L-Glutamate (R00258, EC 2.6.1.2). Catalysed by alanine transaminase: GPT2_1 (MS3_00002947), GPT2_3 (MS3_00004248).
* Acetate <=> Acetyl-CoA. ATP + Acetate + CoA <=> AMP + Diphosphate + Acetyl-CoA (R00235, EC 6.2.1.1). Catalysed by acetyl-CoA synthetase: ACSS2_1 (MS3_00007924).
* (2R)-3-Sulfolactate <=> 3-Sulfopyruvate. (2R)-3-Sulfolactate + NAD+ <=> 3-Sulfopyruvate + NADH + H+ (R07136, EC 1.1.1.37). Catalysed by malate dehydrogenase: MDH1_1; malate dehydrogenase: MDH2.
* D-Fructose 6-phosphate <=> D-Fructose 1,6-bisphosphate. ATP + D-Fructose 6-phosphate <=> ADP + D-Fructose 1,6-bisphosphate (R00756, EC 2.7.1.11). Catalysed by 6-phosphofructokinase 1: MS3_00009179.
* (S)-Malate <=> Pyruvate + CO2. (S)-Malate + NADP+ <=> Pyruvate + CO2 + NADPH + H+ (R00216, EC 1.1.1.40). Catalysed by malate dehydrogenase (oxaloacetate-decarboxylating)(NADP+): ME1_1 (MS3_00002962).
* Sulfate <=> Adenylyl sulfate. ATP + Sulfate <=> Diphosphate + Adenylyl sulfate (R00529, EC 2.7.7.4). Catalysed by 3'-phosphoadenosine 5'-phosphosulfate synthase: PAPSS2 (MS3_00008517).
* Adenylyl sulfate <=> 3'-Phosphoadenylyl sulfate. ATP + Adenylyl sulfate <=> ADP + 3'-Phosphoadenylyl sulfate (R00509, EC 2.7.1.25). Catalysed by 3'-phosphoadenosine 5'-phosphosulfate synthase: PAPSS2.
* Acetaldehyde <=> Acetate. Acetaldehyde + NAD+ + H2O <=> Acetate + NADH + H+ (R00710, EC 1.2.1.3). Catalysed by aldehyde dehydrogenase (NAD+): ALDH1B1 (MS3_00008074); aldehyde dehydrogenase family 9 member A1: ALDH9A1_3 (MS3_00009869).
* Succinate <=> Succinyl-CoA. ITP + Succinate + CoA <=> IDP + Orthophosphate + Succinyl-CoA (R00727, EC 6.2.1.4). Catalysed by succinyl-CoA synthetase alpha subunit: SUCLG1_1 (MS3_00010947).
* Pyruvate <=> Acetyl-CoA. Pyruvate + CoA + NAD+ <=> Acetyl-CoA + CO2 + NADH + H+ (R00209, EC 1.2.1.104). Catalysed by pyruvate dehydrogenase E1 component subunit alpha: MS3_00003528; pyruvate dehydrogenase E1 component subunit beta: PDHB1_1 (MS3_00005570); dihydrolipoyl dehydrogenase: MS3_00006363; pyruvate dehydrogenase E2 component (dihydrolipoyllysine-residue acetyltransferase): MS3_00009425.
* Succinate semialdehyde <=> Succinate. Succinate semialdehyde + NAD+ + H2O <=> Succinate + NADH + H+ (R00713, EC 1.2.1.24). Catalysed by succinate-semialdehyde dehydrogenase: ALDH5A1_1 (MS3_00007135), ALDH5A1_2 (MS3_00010216).
* Oxaloacetate <=> Phosphoenolpyruvate. GTP + Oxaloacetate <=> GDP + Phosphoenolpyruvate + CO2 (R00431, EC 4.1.1.32). Catalysed by phosphoenolpyruvate carboxykinase (GTP): PCK1 (MS3_00009663).
* Oxaloacetate <=> Phosphoenolpyruvate. ITP + Oxaloacetate <=> IDP + Phosphoenolpyruvate + CO2 (R00726, EC 4.1.1.32). Catalysed by phosphoenolpyruvate carboxykinase (GTP): PCK1.
* L-Glutamate <=> 2-Oxoglutarate. L-Glutamate + NAD+ + H2O <=> 2-Oxoglutarate + Ammonia + NADH + H+ (R00243, EC 1.4.1.3). Catalysed by glutamate dehydrogenase (NAD(P)+): GLUD1_1.
* 2-Oxoglutarate <=> Succinyl-CoA. 2-Oxoglutarate + CoA + NAD+ <=> Succinyl-CoA + CO2 + NADH + H+ (R08549, EC 1.2.1.105). Catalysed by 2-oxoglutarate dehydrogenase E1 component: MS3_00004238; dihydrolipoyl dehydrogenase: MS3_00006363; 2-oxoglutarate dehydrogenase E2 component (dihydrolipoamide succinyltransferase): MS3_00006398.
* L-Glutamate <=> L-Glutamyl-tRNA(Glu). tRNA(Glu) + L-Glutamate + ATP <=> L-Glutamyl-tRNA(Glu) + Diphosphate + AMP (R05578, EC 6.1.1.17). Catalysed by glutamyl-tRNA synthetase: EARS2 (MS3_00006519); bifunctional glutamyl/prolyl-tRNA synthetase: EPRS1_1 (MS3_00008645).
* 5-Aminolevulinate <=> Porphobilinogen. 2 5-Aminolevulinate <=> Porphobilinogen + 2 H2O (R00036, EC 4.2.1.24). Catalysed by porphobilinogen synthase: MS3_00003968.
* Hydroxymethylbilane <=> Uroporphyrinogen III. Hydroxymethylbilane <=> Uroporphyrinogen III + H2O (R03165, EC 4.2.1.75). Catalysed by uroporphyrinogen-III synthase: MS3_00005621.
* Isocitrate <=> 2-Oxoglutarate. Isocitrate + NAD+ <=> 2-Oxoglutarate + CO2 + NADH + H+ (R00709, EC 1.1.1.41). Catalysed by isocitrate dehydrogenase (NAD+): IDH3G_1 (MS3_00001609), IDH3B (MS3_00005125), IDH3A_1 (MS3_00011183).
* D-Ribose 5-phosphate <=> 5-Phospho-alpha-D-ribose 1-diphosphate. ATP + D-Ribose 5-phosphate <=> AMP + 5-Phospho-alpha-D-ribose 1-diphosphate (R01049, EC 2.7.6.1). Catalysed by ribose-phosphate pyrophosphokinase: PRPS1 (MS3_00006996).
* L-Serine <=> 5,10-Methylenetetrahydromethanopterin. L-Serine + 5,6,7,8-Tetrahydromethanopterin <=> 5,10-Methylenetetrahydromethanopterin + Glycine + H2O (R09099, EC 2.1.2.1). Catalysed by glycine hydroxymethyltransferase: SHMT2_1.
* 2-Phospho-D-glycerate <=> 3-Phospho-D-glycerate (R01518, EC 5.4.2.11). Catalysed by 2,3-bisphosphoglycerate-dependent phosphoglycerate mutase: PGAM2 (MS3_00007505).
* alpha-D-Glucose 6-phosphate <=> beta-D-Fructose 6-phosphate (R02740, EC 5.3.1.9). Catalysed by glucose-6-phosphate isomerase: MS3_00010312.
* 3-Fumarylpyruvate <=> Fumarate + Pyruvate. 3-Fumarylpyruvate + H2O <=> Fumarate + Pyruvate (R01085, EC 3.7.1.5). Catalysed by acylpyruvate hydrolase: FAHD1 (MS3_00009753).
* S-(Hydroxymethyl)glutathione <=> S-Formylglutathione. S-(Hydroxymethyl)glutathione + NAD+ <=> S-Formylglutathione + NADH + H+ (R06983, EC 1.1.1.284). Catalysed by S-(hydroxymethyl)glutathione dehydrogenase / alcohol dehydrogenase: ADH5_1 (MS3_00003151).
* D-Gluconic acid <=> 6-Phospho-D-gluconate. ATP + D-Gluconic acid <=> ADP + 6-Phospho-D-gluconate (R01737, EC 2.7.1.12). Catalysed by gluconokinase: MS3_00005107.
* Ammonia <=> L-Glutamine. ATP + L-Glutamate + Ammonia <=> ADP + Orthophosphate + L-Glutamine (R00253, EC 6.3.1.2). Catalysed by glutamine synthetase: MS3_00002051.
* 3'-Phosphoadenylyl sulfate <=> Adenylyl sulfate. 3'-Phosphoadenylyl sulfate + H2O <=> Adenylyl sulfate + Orthophosphate (R00508, EC 3.1.3.7). Catalysed by 3'(2'), 5'-bisphosphate nucleotidase: BPNT1_1 (MS3_00001657).
* Sulfite <=> Sulfate. Sulfite + Oxygen + H2O <=> Sulfate + Hydrogen peroxide (R00533, EC 1.8.3.1). Catalysed by sulfite oxidase: MS3_00001922.
* Hydrogen sulfide <=> S-Sulfanylglutathione. Hydrogen sulfide + Glutathione + Quinone <=> S-Sulfanylglutathione + Hydroquinone (R11929, EC 1.8.5.8). Catalysed by eukaryotic sulfide quinone oxidoreductase: MS3_00008872.
* S-Sulfanylglutathione <=> Sulfite. S-Sulfanylglutathione + Oxygen + H2O <=> Glutathione + Sulfite (R08678, EC 1.13.11.18). Catalysed by sulfur dioxygenase: ETHE1_1 (MS3_00004973).
* D-Glucose 1-phosphate <=> UDP-glucose. UTP + D-Glucose 1-phosphate <=> Diphosphate + UDP-glucose (R00289, EC 2.7.7.9). Catalysed by UTP--glucose-1-phosphate uridylyltransferase: UGP2_1 (MS3_00006082).
* UDP-glucose <=> UDP-glucuronate. UDP-glucose + H2O + 2 NAD+ <=> UDP-glucuronate + 2 NADH + 2 H+ (R00286, EC 1.1.1.22). Catalysed by UDPglucose 6-dehydrogenase: MS3_00005618.
* Ethanol <=> Acetaldehyde. Ethanol + NAD+ <=> Acetaldehyde + NADH + H+ (R00754, EC 1.1.1.1). Catalysed by S-(hydroxymethyl)glutathione dehydrogenase / alcohol dehydrogenase: ADH5_1.
* D-Fructose 1-phosphate <=> Glycerone phosphate. D-Fructose 1-phosphate <=> Glycerone phosphate + D-Glyceraldehyde (R02568, EC 4.1.2.13). Catalysed by fructose-bisphosphate aldolase, class I: MS3_00007394.
* beta-D-Glucose <=> beta-D-Glucose 6-phosphate. ATP + beta-D-Glucose <=> ADP + beta-D-Glucose 6-phosphate (R01600, EC 2.7.1.1). Catalysed by hexokinase: MS3_00007643.
* alpha-D-Glucose <=> alpha-D-Glucose 6-phosphate. ATP + alpha-D-Glucose <=> ADP + alpha-D-Glucose 6-phosphate (R01786, EC 2.7.1.1). Catalysed by hexokinase: MS3_00007643.
* D-Glucose 1-phosphate <=> alpha-D-Glucose 6-phosphate (R00959, EC 5.4.2.2). Catalysed by phosphoglucomutase / phosphopentomutase: PGM2 (MS3_00006757).
* Pyridoxamine <=> Pyridoxal. Pyridoxamine + H2O + Oxygen <=> Pyridoxal + Ammonia + Hydrogen peroxide (R01710, EC 1.4.3.5). Catalysed by pyridoxamine 5'-phosphate oxidase: MS3_00002267.
* Pyridoxine <=> Pyridoxal. Pyridoxine + Oxygen <=> Pyridoxal + Hydrogen peroxide (R01711, EC 1.4.3.5). Catalysed by pyridoxamine 5'-phosphate oxidase: MS3_00002267.
* (S)-Lactate <=> Pyruvate. (S)-Lactate + NAD+ <=> Pyruvate + NADH + H+ (R00703, EC 1.1.1.27). Catalysed by L-lactate dehydrogenase: MS3_00003193, MS3_00004080, MS3_00004081, MS3_00004082.
* Chloroacetaldehyde <=> Chloroacetic acid. Chloroacetaldehyde + NAD+ + H2O <=> Chloroacetic acid + NADH + H+ (R05286, EC 1.2.1.3). Catalysed by aldehyde dehydrogenase (NAD+): ALDH1B1.
* trans-3-Chloro-2-propene-1-ol <=> trans-3-Chloroallyl aldehyde. trans-3-Chloro-2-propene-1-ol + NAD+ <=> trans-3-Chloroallyl aldehyde + NADH + H+ (R05233, EC 1.1.1.1). Catalysed by S-(hydroxymethyl)glutathione dehydrogenase / alcohol dehydrogenase: ADH5_1.
* trans-3-Chloroallyl aldehyde <=> trans-3-Chloroacrylic acid. trans-3-Chloroallyl aldehyde + H2O <=> trans-3-Chloroacrylic acid + 2 H+ (R05237, EC 1.2.1.3). Catalysed by aldehyde dehydrogenase (NAD+): ALDH1B1.
* cis-3-Chloro-2-propene-1-ol <=> cis-3-Chloroallyl aldehyde. cis-3-Chloro-2-propene-1-ol + NAD+ <=> cis-3-Chloroallyl aldehyde + NADH + H+ (R05234, EC 1.1.1.1). Catalysed by S-(hydroxymethyl)glutathione dehydrogenase / alcohol dehydrogenase: ADH5_1.
* cis-3-Chloroallyl aldehyde <=> cis-3-Chloroacrylic acid. cis-3-Chloroallyl aldehyde + H2O <=> cis-3-Chloroacrylic acid + 2 H+ (R05238, EC 1.2.1.3). Catalysed by aldehyde dehydrogenase (NAD+): ALDH1B1.
* 1-Hydroxymethylnaphthalene <=> 1-Naphthaldehyde. 1-Hydroxymethylnaphthalene + NAD+ <=> 1-Naphthaldehyde + NADH + H+ (R06917, EC 1.1.1.1). Catalysed by S-(hydroxymethyl)glutathione dehydrogenase / alcohol dehydrogenase: ADH5_1.
* (2-Naphthyl)methanol <=> 2-Naphthaldehyde. (2-Naphthyl)methanol + NAD+ <=> 2-Naphthaldehyde + NADH + H+ (R06927, EC 1.1.1.1). Catalysed by S-(hydroxymethyl)glutathione dehydrogenase / alcohol dehydrogenase: ADH5_1.

This pathway is Microbial metabolism in diverse environments - Schistosoma haematobium (urinary blood fluke).
KEGG pathway shx01120
Class: Pathway map

Modules complete in this genome:
* Pentose phosphate pathway, oxidative phase, glucose-6P => ribulose-5P (M00006)
